Ubiquinone and other terpenoid-quinone biosynthesis in Vibrio parahaemolyticus BB22OP
Subsystem of AGORA2 Vibrio parahaemolyticus BB22OP, a genome-scale metabolic model of Vibrio parahaemolyticus BB22OP, version 2.01. It holds 24 reactions and 21 genes.

1. oxidoreductase (2OMMBOX), EC 1.14.13.-
   2-Octaprenyl-3-methyl-6-methoxy-1,4-benzoquinone + NADPH + O2 => H2O + NADP+ + 2-Octaprenyl-3-methyl-5-hydroxy-6-methoxy-1,4-benzoquinone  (cytosol)
   Genes: 1211705.3.710_16.peg

2. 3-demethylubiquinone-9 3-o-methyltransferase (DMQMT2), EC 2.1.1.64
   S-Adenosyl-L-methionine + 2-Octaprenyl-3-methyl-5-hydroxy-6-methoxy-1,4-benzoquinone <=> S-Adenosyl-L-homocysteine + Ubiquinone-8  (cytosol)
   Genes: 1211705.3.1807_11.peg or 1211705.3.1807_11.peg

3. S-adenosylmethione:2-demthylmenaquinone methyltransferase (menaquinone 8) (AMMQT8r)
   2-Demethylmenaquinone 8 + S-Adenosyl-L-methionine <=> S-Adenosyl-L-homocysteine + H+ + Menaquinone 8  (cytosol)
   Genes: 1211705.3.90.peg

4. S-adenosylmethione:2-demthylmenaquinole methyltransferase (menaquinone 8) (AMMQLT8), EC 2.1.1.163
   2-Demethylmenaquinol 8 + S-Adenosyl-L-methionine => S-Adenosyl-L-homocysteine + H+ + Menaquinol 8  (cytosol)

5. Chorismate pyruvate lyase (CHRPL), EC 4.1.3.40
   chorismate => 4-hydroxybenzoate + Pyruvate  (cytosol)
   Genes: 1211705.3.2837_1.peg

6. Hydroxybenzoate octaprenyltransferase (HBZOPT), EC 2.5.1.39
   4-hydroxybenzoate + all-trans-Octaprenyl diphosphate => 3-Octaprenyl-4-hydroxybenzoate + Diphosphate  (cytosol)
   Genes: 1211705.3.2836_4.peg

7. Octaprenyl-hydroxybenzoate decarboxylase (OPHBDC), EC 4.1.1.-
   3-Octaprenyl-4-hydroxybenzoate + H+ => 2-Octaprenylphenol + CO2  (cytosol)
   Genes: 1211705.3.2882_6.peg

8. R04987 (NOPHMO), EC 1.14.13.-
   2-Octaprenylphenol + H+ + NADPH + O2 => 2-Octaprenyl-6-hydroxyphenol + H2O + NADP+  (cytosol)
   Genes: 1211705.3.2448.peg

9. 2-octaprenyl-6-hydroxyphenol methylase (OHPHM), EC 2.1.1.222, 2.1.1.64
   2-Octaprenyl-6-hydroxyphenol + S-Adenosyl-L-methionine => 2-Octaprenyl-6-methoxyphenol + S-Adenosyl-L-homocysteine + H+  (cytosol)
   Genes: 1211705.3.1807_11.peg or 1211705.3.1807_11.peg

10. 2-octaprenyl-6-methoxyphenol hydroxylase (2OMPHH), EC 1.14.13.-
   2-Octaprenyl-6-methoxyphenol + O2 => 2-Octaprenyl-6-methoxy-1,4-benzoquinone + H2O  (cytosol)
   Genes: 1211705.3.2449.peg

11. 2-octaprenyl-6-methoxyphenol hydroxylase (anaerobic) (OMPHHX3), EC 1.14.13.-
   2-Octaprenyl-6-methoxyphenol + 2 ATP + 3 H2O + NAD+ => 2-Octaprenyl-6-methoxy-1,4-benzoquinol + 2 ADP + 3 H+ + NADH + 2 phosphate  (cytosol)

12. 2-Octaprenyl-6-methoxy-benzoquinol methylase (OMBZLM), EC 2.1.1.201
   2-Octaprenyl-6-methoxy-1,4-benzoquinol + S-Adenosyl-L-methionine => 2-Octaprenyl-3-methyl-6-methoxy- 1,4-benzoquinol + S-Adenosyl-L-homocysteine + H+  (cytosol)

13. 2-Octaprenyl-3-methyl-6-methoxy-1,4-benzoquinol hydroxylase (anaerobic) (OMMBLHX3), EC 1.14.13.-
   2-Octaprenyl-3-methyl-6-methoxy- 1,4-benzoquinol + 2 ATP + 3 H2O + NAD+ => 2-Octaprenyl-3-methyl-5-hydroxy-6-methoxy-1,4-benzoquinol + 2 ADP + 3 H+ + NADH + 2 phosphate  (cytosol)

14. 3-Dimethylubiquinonol 3-methyltransferase (DMQMT), EC 2.1.1.64
   2-Octaprenyl-3-methyl-5-hydroxy-6-methoxy-1,4-benzoquinol + S-Adenosyl-L-methionine => S-Adenosyl-L-homocysteine + H+ + Ubiquinol-8  (cytosol)

15. 2-Octaprenylphenol hydroxylase (anaerobic) (OPHHX3)
   2-Octaprenylphenol + 2 ATP + 3 H2O + NAD+ => 2-Octaprenyl-6-hydroxyphenol + 2 ADP + 3 H+ + NADH + 2 phosphate  (cytosol)

16. isochorismate synthase (ICHORS), EC 5.4.99.6
   chorismate <=> Isochorismate  (cytosol)
   Genes: 1211705.3.893.peg

17. 2-succinyl-5-enolpyruvyl-6-hydroxy-3-cyclohexene-1-carboxylic-acid synthase (SEPHCHS), EC 2.2.1.9
   2-Oxoglutarate + H+ + Isochorismate => 2-Succinyl-5-enolpyruvyl-6-hydroxy-3-cyclohexene-1-carboxylate + CO2  (cytosol)
   Genes: 1211705.3.894.peg

18. 2-succinyl-6-hydroxy-2,4-cyclohexadiene-1-carboxylate synthase (SHCHCS3), EC 4.2.99.20
   2-Succinyl-5-enolpyruvyl-6-hydroxy-3-cyclohexene-1-carboxylate => 2-Succinyl-6-hydroxy-2,4-cyclohexadiene-1-carboxylate + Pyruvate  (cytosol)
   Genes: 1211705.3.895.peg

19. O-succinylbenzoate-CoA synthase (SUCBZS), EC 4.2.1.-
   2-Succinyl-6-hydroxy-2,4-cyclohexadiene-1-carboxylate => H2O + o-Succinylbenzoate  (cytosol)
   Genes: 1211705.3.897.peg

20. o-succinylbenzoate-CoA ligase (SUCBZL), EC 6.2.1.26
   ATP + CoA + o-Succinylbenzoate => AMP + Diphosphate + O-Succinylbenzoyl-CoA  (cytosol)
   Genes: 1211705.3.898.peg

21. 1,4-dihydroxy-2-naphthoyl-CoA synthase (DHNAS)
   H+ + O-Succinylbenzoyl-CoA => 1,4-Dihydroxy-2-naphthoyl-CoA + H2O  (cytosol)
   Genes: VPBB_RS04560 or (WP_029826295.1 or VPBB_RS20415 or WP_029825942.1 or VPBB_RS18035)

22. 1,4-dihydroxy-2-naphthoyl-CoA hydrolase (NCOAH)
   1,4-Dihydroxy-2-naphthoyl-CoA + H2O => CoA + 1,4-Dihydroxy-2-naphthoate + H+  (cytosol)
   Genes: 1211705.3.3821.peg

23. 1,4-dihydroxy-2-naphthoate octaprenyltransferase (DHNAOT)
   1,4-Dihydroxy-2-naphthoate + all-trans-Octaprenyl diphosphate => 2-Demethylmenaquinone 8 + CO2 + H+ + Diphosphate  (cytosol)
   Genes: 1211705.3.263.peg

24. naphthoate synthase (NPHS), EC 4.1.3.36
   O-Succinylbenzoyl-CoA => CoA + 1,4-Dihydroxy-2-naphthoate  (cytosol)
   Genes: 1211705.3.896.peg